1328.24 (emmamglass/PATHGENN): Glutathione metabolism
Organism: Streptococcus anginosus
7 reactions and 7 genes.
The model file names no subsystems; reactions are grouped by the subsystem or pathway that their identifiers have in BiGG, VMH, KEGG or MetaCyc, so a group may be only a fragment of its pathway.
Identifiers like dat:HRM2_06250 are KEGG genes, often of other species, which seem to stand in for this genome's matching genes.

1. S-adenosylmethioninamine:cadaverine 3-aminopropyltransferase, EC 2.5.1.16
   Cadaverine + S-Adenosylmethioninamine ⇌ Aminopropylcadaverine + H+ + 5-Methylthioadenosine  (cytosol)
   Genes: dat:HRM2_06250

2. Isocitrate Dehydrogenase (Nadp+), EC 1.1.1.42
   NADP + Isocitrate → NADPH + CO2 + 2-Oxoglutarate  (cytosol)
   Genes: sans:DK43_07450

3. Cytosol Aminopeptidase, EC 3.4.11.1, 3.4.11.2, 3.4.11.23
   R-S-Cysteinylglycine + H2O ⇌ R-S-Alanine + Glycine  (cytosol)
   Genes: sans:DK43_04240

4. L-cysteinylglycine dipeptidase, EC 3.4.11.1, 3.4.11.2, 3.4.11.23
   Cys-Gly + H2O ⇌ Glycine + L-Cysteine  (cytosol)
   Genes: sans:DK43_04240

5. Gamma-Glutamylcysteine Synthetase, EC 6.3.2.2
   ATP + L-Glutamate + L-Cysteine → gamma-Glutamylcysteine + ADP + Phosphate + H+  (cytosol)
   Genes: sans:DK43_01195

6. GLUTATHIONE PEROXIDASE 6, EC 1.11.1.9
   H2O2 + 2 GSH → 2 H2O + Oxidized glutathione  (cytosol)
   Genes: hyz:AXW84_14840

7. Glutathione Reductase (Nadph), EC 1.6.4.2, 1.8.1.7
   NADPH + H+ + Oxidized glutathione ⇌ NADP + 2 GSH  (cytosol)
   Genes: sans:DK43_04320 or llm:llmg_2331